EMBL GEMs Geodermatophilus obscurus DSM 43161: Vitamins and Cofactor Biosynthesis
Organism: Geodermatophilus obscurus DSM 43161
3 reactions and 3 genes.
The model file names no subsystems; reactions are grouped by the subsystem or pathway that their identifiers have in BiGG, VMH, KEGG or MetaCyc, so a group may be only a fragment of its pathway.

reaction | equation | compartment | EC | gene rule | PMID
ACPS: Acyl Carrier Protein Synthase | CoA + H2O => 2 H+ + Pantetheine 4'-phosphate + Adenosine 3',5'-bisphosphate | cytosol | 3.6.1.- | WP_075013098.1 | -
MECDPDH4: 2C-methyl-D-erythritol 2,4 cyclodiphosphate dehydratase | 2-C-methyl-D-erythritol 2,4-cyclodiphosphate + H+ + Ferredoxin (reduced form 4:2) => 1-hydroxy-2-methyl-2-(E)-butenyl 4-diphosphate + H2O + Ferredoxin (oxidized form 4:2) | cytosol | - | WP_075015760.1 | -
PPNCL: Phosphopantothenate-cysteine ligase | D-4'-Phosphopantothenate + CTP + L-Cysteine => N-((R)-4-Phosphopantothenoyl)-L-cysteine + CDP + H+ + Phosphate | cytosol | 6.3.2.5 | WP_075015386.1 | -